Sulfur metabolism in Desulfitobacterium hafniense DCB 2
Subsystem of AGORA2 Desulfitobacterium hafniense DCB 2, a genome-scale metabolic model of Desulfitobacterium hafniense DCB 2, version 2.01. It holds 5 reactions and 11 genes.

1. Sulfate adenyltransferase (SADT2), EC 2.7.7.4
   ATP + GTP + H2O + sulfate -> 5-adenylyl sulfate(2-) + GDP + phosphate + Diphosphate  (cytosol)
   Genes: DHAF_RS20505 and DHAF_RS20510
   MetaNetX MNXR69878

2. AMP,sulfite:(FAD) oxidoreductase (AMPSO3OX), EC 1.8.99.2
   AMP + FAD + 2 H+ + Sulfite <-> 5-adenylyl sulfate(2-) + FADH2  (cytosol)
   Genes: DHAF_RS10235 and DHAF_RS10230
   MetaNetX MNXR85785

3. sulfite reductase (NADPH2) (SULR), EC 1.8.2.2
   3 H2O + Hydrogen sulfide + 3 NADP+ <-> 5 H+ + 3 NADPH + Sulfite  (cytosol)
   Genes: unknown gene and (DHAF_RS03725 or DHAF_RS03635 or DHAF_RS25150)
   MetaNetX MNXR84247

4. AMP,sulfite:thioredoxin-disulfide oxidoreductase(adenosine-5-phosphosulfate-forming) (PAAMOR), EC 1.8.4.10
   H2O + Phosphoadenosine phosphosulfate + Reduced thioredoxin -> AMP + 2 H+ + phosphate + Sulfite + Oxidized thioredoxin  (cytosol)
   Genes: DHAF_RS20515 and DHAF_RS20515
   MetaNetX MNXR81713

5. Thioredoxin reductase (EC 1.8.1.9) (TRDRr)
   H+ + NADPH + Oxidized thioredoxin <-> NADP+ + Reduced thioredoxin  (cytosol)
   Genes: DHAF_RS04280 or DHAF_RS12275 or DHAF_RS04325
   MetaNetX MNXR84310